Polycyclic aromatic hydrocarbon degradation in Bartonella clarridgeiae (strain CIP 104772 / 73)
Subsystem of Path2Models BMID000000141589, a genome-scale metabolic model of Bartonella clarridgeiae (strain CIP 104772 / 73). It holds 2 reactions and 2 genes.
The model assigns no subsystems; reactions are grouped by the KEGG pathway of their KEGG reaction, so a group may be only a fragment of its pathway. Arrows are two-way because the pipeline did not curate directions.

1. 1-hydroxy-2-naphthoate,NADH:oxygen oxidoreductase (2-hydroxylating, decarboxylating) (MNXR16236_i), EC 1.14.13.1, 1.14.13.135
   2 H(+) + NADH(2-) + 1-hydroxy-2-naphthoate + dioxygen <=> CO(2) + H2O + NAD(+) + naphthalene-1,2-diol  (intracellular)
   Genes: BARCL_0680

2. salicylate,NADH:oxygen oxidoreductase (1-hydroxylating, decarboxylating) (MNXR7212_i), EC 1.14.13.1
   2 H(+) + NADH(2-) + salicylate + dioxygen <=> CO(2) + catechol + H2O + NAD(+)  (intracellular)
   Genes: BARCL_0680 or MetaCyc_GC2L_700_MONOMER